Dioxin degradation in Nocardioides sp. (strain BAA-499 / JS614)
Subsystem of Path2Models BMID000000141618, a genome-scale metabolic model of Nocardioides sp. (strain BAA-499 / JS614). It holds 7 reactions and 30 genes.
The model assigns no subsystems; reactions are grouped by the KEGG pathway of their KEGG reaction, so a group may be only a fragment of its pathway. Arrows are two-way because the pipeline did not curate directions.

1. 4-Oxalocrotonate carboxy-lyase (MNXR59375_i), EC 4.1.1.77
   H(+) + (3E)-2-oxohex-3-enedioate ⇌ CO(2) + 2-Hydroxy-2,4-pentadienoate  (intracellular)
   Genes: Noca_1651 or Noca_2055 or Noca_2151 or MetaCyc_GH4V_1677_MONOMER or MetaCyc_GH4V_2090_MONOMER or MetaCyc_GH4V_2186_MONOMER

2. acetaldehyde:NAD+ oxidoreductase (CoA-acetylating) (MNXR353_i), EC 1.2.1.10
   H(+) + NADH(2-) + acetyl-CoA(4-) ⇌ CoA + acetaldehyde + NAD(+)  (intracellular)
   Genes: Noca_1650 or Noca_2150 or MetaCyc_GH4V_40_MONOMER or MetaCyc_GH4V_89_MONOMER or MetaCyc_GH4V_1207_MONOMER or MetaCyc_GH4V_1445_MONOMER or MetaCyc_GH4V_2130_MONOMER or MetaCyc_GH4V_2822_MONOMER or MetaCyc_GH4V_3267_MONOMER or MetaCyc_GH4V_3579_MONOMER or MetaCyc_GH4V_3683_MONOMER or MetaCyc_GH4V_4238_MONOMER or MetaCyc_GH4V_4249_MONOMER or MetaCyc_GH4V_4332_MONOMER or MetaCyc_GH4V_1676_MONOMER or MetaCyc_GH4V_2185_MONOMER or MetaCyc_GH4V_4081_MONOMER

3. 4-hydroxy-2-oxopentanoate pyruvate-lyase (acetaldehyde-forming) (MNXR2997_i), EC 4.1.3.39
   pyruvate + acetaldehyde ⇌ 4-hydroxy-2-oxopentanoate  (intracellular)
   Genes: Noca_1649 or Noca_2149 or MetaCyc_GH4V_1675_MONOMER or MetaCyc_GH4V_2184_MONOMER

4. biphenyl,NADH2:oxygen oxidoreductase (2,3-hydroxylating) (MNXR6788_i), EC 1.14.12.18
   H(+) + NADH(2-) + biphenyl + dioxygen ⇌ (1S,2R)-3-phenylcyclohexa-3,5-diene-1,2-diol + NAD(+)  (intracellular)
   Genes: Noca_0832 or Noca_2552 or Noca_4282

5. biphenyl,NADH:oxygen oxidoreductase (2,3-hydroxylating) (MNXR15995_i), EC 1.14.12.18
   H(+) + biphenyl + dioxygen + NADPH ⇌ (1S,2R)-3-phenylcyclohexa-3,5-diene-1,2-diol + NADP(+)  (intracellular)
   Genes: Noca_0832 or Noca_2552 or Noca_4282

6. R05262 (MNXR15994_i), EC 1.14.12.18
   H(+) + dioxygen + NADPH + 4-chlorobiphenyl ⇌ NADP(+) + (1S,2R)-3-(4-chlorophenyl)cyclohexa-3,5-diene-1,2-diol  (intracellular)
   Genes: Noca_0832 or Noca_2552 or Noca_4282

7. biphenyl,NADH:oxygen oxidoreductase (2,3-hydroxylating) (MNXR15993_i), EC 1.14.12.18
   H(+) + NADH(2-) + dioxygen + 4-chlorobiphenyl ⇌ (1S,2R)-3-(4-chlorophenyl)cyclohexa-3,5-diene-1,2-diol + NAD(+)  (intracellular)
   Genes: Noca_0832 or Noca_2552 or Noca_4282